# Biosynthesis of amino acids - Mycoplasma sp. 1654_15
KEGG pathway mycp01230
Organism: Mycoplasma sp. 1654_15 (Prokaryotes > Bacteria > Mycoplasmatota > Mycoplasma)
The steps and any description are KEGG's general ones. This genome's genes are matched to them by orthology.
Only part of this genome's gene assignments is listed here.
Class: Pathway map

[Formaldehyde assimilation, ribulose monophosphate pathway (module M00345, partly present)]
1) D-Ribulose 5-phosphate + Formaldehyde <=> D-arabino-Hex-3-ulose 6-phosphate. Reaction R05338.
2) D-arabino-Hex-3-ulose 6-phosphate <=> D-Fructose 6-phosphate. Reaction R05339.
3) D-Fructose 6-phosphate <=> D-Fructose 1,6-bisphosphate. ATP + D-Fructose 6-phosphate <=> ADP + D-Fructose 1,6-bisphosphate (R00756, EC 2.7.1.11). Catalysed by 6-phosphofructokinase 1: pfkA (HF996_00915).
4) D-Fructose 1,6-bisphosphate <=> D-Glyceraldehyde 3-phosphate. D-Fructose 1,6-bisphosphate <=> Glycerone phosphate + D-Glyceraldehyde 3-phosphate (R01068, EC 4.1.2.13). Catalysed by fructose-bisphosphate aldolase, class II: fba (HF996_03430).

[Further reactions]
* D-Glyceraldehyde 3-phosphate <=> 3-Phospho-D-glyceroyl phosphate. D-Glyceraldehyde 3-phosphate + Orthophosphate + NAD+ <=> 3-Phospho-D-glyceroyl phosphate + NADH + H+ (R01061, EC 1.2.1.12). Catalysed by glyceraldehyde 3-phosphate dehydrogenase (phosphorylating): gap (HF996_00370).
* 2-Phospho-D-glycerate <=> Phosphoenolpyruvate. 2-Phospho-D-glycerate <=> Phosphoenolpyruvate + H2O (R00658, EC 4.2.1.11). Catalysed by enolase 1/2/3: eno (HF996_01340).
* Phosphoenolpyruvate => Pyruvate. ATP + Pyruvate <=> ADP + Phosphoenolpyruvate (R00200, EC 2.7.1.40). Catalysed by pyruvate kinase: pyk (HF996_01160).
* D-Ribulose 5-phosphate <=> D-Ribose 5-phosphate. D-Ribose 5-phosphate <=> D-Ribulose 5-phosphate (R01056, EC 5.3.1.6). Catalysed by ribose 5-phosphate isomerase B: rpiB (HF996_00255).

[Modules complete in this genome]
* Glycolysis, core module involving three-carbon compounds (M00002)
